Tetrahydrobiopterin metabolism in Streptococcus pyogenes MGAS9429
Subsystem of AGORA 1.03 Streptococcus pyogenes MGAS9429, a genome-scale metabolic model of Streptococcus pyogenes MGAS9429. It holds 3 reactions and 3 genes.

- 6,7-dihydrobiopterin + H+ + NADH -> NAD+ + 5,6,7,8-tetrahydrobiopterin in the cytosol. 6, 7-Dihydropteridine Reductase (EC 1.5.1.34), encoded by g.1107.peg.1096 or g.1107.peg.1630.
- GTP + H2O -> 7,8-dihydroneopterin 3-triphosphate(4-) + Formate + H+ in the cytosol. GTP Cyclohydrolase I (EC 3.5.4.16), encoded by 370551.3.peg.939.
- 6,7-dihydrobiopterin + H+ + NADPH -> NADP+ + 5,6,7,8-tetrahydrobiopterin in the cytosol. NADPH:6, 7-Dihydropteridine Oxidoreductase Ec:1.5.1.34, encoded by g.1107.peg.1096 or g.1107.peg.1630.